A KEGG organism pathway
Organism: Sulfolobus acidocaldarius N8 (Prokaryotes > Archaea > Thermoproteota > Sulfolobus)
Derived from the reference map by orthology, which does not show that the pathway is active here.
Only part of this genome's gene assignments is listed here.

Reactions
  Cyclohexane-1-carboxylate => trans-4-Hydroxycyclohexanecarboxylate. Cyclohexane-1-carboxylate + 2 Reduced ferredoxin + Oxygen + 2 H+ <=> trans-4-Hydroxycyclohexanecarboxylate + 2 Oxidized ferredoxin + H2O (R13327, EC 1.14.15.40). Catalysed by 3-phenylpropionate/trans-cinnamate dioxygenase ferredoxin reductase component: SacN8_11150.
  2-Maleylacetate => 3-Oxoadipate. 3-Oxoadipate + NAD+ <=> 2-Maleylacetate + NADH + H+ (R02988, EC 1.3.1.32). Catalysed by maleylacetate reductase: SacN8_05285.
  3-Oxoadipyl-CoA => Succinyl-CoA + Acetyl-CoA. Succinyl-CoA + Acetyl-CoA <=> CoA + 3-Oxoadipyl-CoA (R00829, EC 2.3.1.16). Catalysed by acetyl-CoA acyltransferase: SacN8_08400, SacN8_05420.
  2-Maleylacetate => 3-Oxoadipate. 3-Oxoadipate + NADP+ <=> 2-Maleylacetate + NADPH + H+ (R02989, EC 1.3.1.32). Catalysed by maleylacetate reductase: SacN8_05285.
  2-Carboxy-2,5-dihydro-5-oxofuran-2-acetate <=> 2-Oxo-2,3-dihydrofuran-5-acetate. 2-Carboxy-2,5-dihydro-5-oxofuran-2-acetate <=> 2-Oxo-2,3-dihydrofuran-5-acetate + CO2 (R03470, EC 4.1.1.44). Catalysed by 4-carboxymuconolactone decarboxylase: SacN8_08840.
  3-Oxopimeloyl-CoA => Glutaryl-CoA. 3-Oxopimeloyl-CoA + CoA <=> Glutaryl-CoA + Acetyl-CoA (R05586, EC 2.3.1.16). Catalysed by acetyl-CoA acyltransferase: SacN8_08400, SacN8_05420.
  Crotonoyl-CoA => (S)-3-Hydroxybutanoyl-CoA. (S)-3-Hydroxybutanoyl-CoA <=> Crotonoyl-CoA + H2O (R03026, EC 4.2.1.17). Catalysed by enoyl-CoA hydratase: SacN8_11145.
  Acetoacetyl-CoA => Acetyl-CoA. 2 Acetyl-CoA <=> CoA + Acetoacetyl-CoA (R00238, EC 2.3.1.16, 2.3.1.9). Catalysed by acetyl-CoA C-acetyltransferase: SacN8_04675, SacN8_05455, SacN8_06640, SacN8_08400, SacN8_10770, SacN8_10875, SacN8_10880, SacN8_11155; acetyl-CoA acyltransferase: SacN8_08400, SacN8_05420.

Name of this pathway: Benzoate degradation - Sulfolobus acidocaldarius N8
KEGG pathway sacn00362
Class: Metabolism > Xenobiotics biodegradation and metabolism
